One subsystem of Path2Models BMID000000140516, a genome-scale metabolic model of Cellvibrio gilvus (strain ATCC 13127 / NRRL B-14078): 4 reactions and 5 genes.
The model assigns no subsystems; reactions are grouped by the KEGG pathway of their KEGG reaction, so a group may be only a fragment of its pathway. Arrows are two-way because the pipeline did not curate directions.

1. L-cysteine:[ThiI] sulfurtransferase, EC 2.8.1.7
   L-cysteine zwitterion + [Enzyme]-cysteine <=> L-alanine zwitterion + [Enzyme]-S-sulfanylcysteine  (intracellular)
   Genes: Celgi_1416 or Celgi_1919 or Celgi_2415

2. 1-Deoxy-D-xylulose-5-phosphate pyruvate-lyase (carboxylating), EC 2.2.1.7
   H(+) + pyruvate + D-glyceraldehyde 3-phosphate <=> CO(2) + 1-deoxy-D-xylulose 5-phosphate(2-)  (intracellular)
   Genes: Celgi_1479

3. ATP:thiamin-phosphate phosphotransferase, EC 2.7.4.16
   ATP + thiamine(1+) monophosphate(2-) <=> ADP + Thiamine diphosphate  (intracellular)
   Genes: Celgi_1156

4. Thiamin diphosphate phosphohydrolase, EC 3.6.1.15
   H2O + Thiamine diphosphate <=> H(+) + thiamine(1+) monophosphate(2-) + phosphate  (intracellular)
   Genes: Celgi_1156

Genes: Celgi_1156, Celgi_1416, Celgi_1919, Celgi_2415, Celgi_1479

Subsystem: Thiamine metabolism